Carotenoid biosynthesis in Neisseria meningitidis
Subsystem of 487.517 (emmamglass/PATHGENN), a genome-scale metabolic model of Neisseria meningitidis. It holds 5 reactions and 3 genes.
The model file names no subsystems; reactions are grouped by the subsystem or pathway that their identifiers have in BiGG, VMH, KEGG or MetaCyc, so a group may be only a fragment of its pathway.
Gene identifiers with a prefix, such as azo:azo1883, appear to be sequence matches in KEGG and can belong to other species.

- 2 Geranylgeranyl diphosphate → PPi + H+ + Prephytoene diphosphate in the cytosol. Prephytoene-Diphosphate Synthase (EC 2.5.1.32, 2.5.1.99), encoded by nmp:NMBB_1255A or azo:azo1883.
- Prephytoene diphosphate ⇌ PPi + H+ + 15-cis-Phytoene in the cytosol. Prephytoene-Diphosphate Synthase (EC 2.5.1.32), encoded by nmp:NMBB_1255A or azo:azo1883.
- 15-cis-Phytoene + Plastoquinone ⇌ (15Z,9'Z)-di-cis-phytofluene + Plastoquinol in the cytosol. 15-cis-phytoene:plastoquinone oxidoreductase (EC 1.3.5.5), encoded by sva:SVA_2656.
- Plastoquinone + (15Z,9'Z)-di-cis-phytofluene ⇌ Plastoquinol + (6E,10Z,12E,14E,16Z,18E,20E,22Z,26E)-2,6,10,14,19,23,27,31-octamethyldotriaconta-2,6,10,12,14,16,18,20,22,26,30-undecaene in the cytosol. 15,9'-dicis-phytofluene:plastoquinone oxidoreductase (EC 1.3.5.5), encoded by sva:SVA_2656.
- Prephytoene diphosphate ⇌ Phytoene + PPi + H+ in the cytosol. PSase (EC 2.5.1.32), encoded by nmp:NMBB_1255A or azo:azo1883.

Genes: sva:SVA_2656, nmp:NMBB_1255A, azo:azo1883